Cardiolipin Biosynthesis CL(i-12:0/a-15:0/i-22:0/i-19:0) (SMP0050069, PW050977)

Organism: Homo sapiens
Category: Disease

Summary
Cardiolipin (CL) is an important component of the inner mitochondrial membrane where it constitutes about 20% of the total lipid composition. It is essential for the optimal function of numerous enzymes that are involved in mitochondrial energy metabolism. (Wikipedia) Cardiolipin biosynthesis occurs mainly in the mitochondria, but there also exists an alternative synthesis route for CDP-diacylglycerol that takes place in the endoplasmic reticulum. This second route may supplement this pathway. All membrane-localized enzymes are coloured dark green in the image. First, dihydroxyacetone phosphate (or glycerone phosphate) from glycolysis is used by the cytosolic enzyme glycerol-3-phosphate dehydrogenase [NAD(+)] to synthesize sn-glycerol 3-phosphate. Second, the mitochondrial outer membrane enzyme glycerol-3-phosphate acyltransferase esterifies an acyl-group to the sn-1 position of sn-glycerol 3-phosphate to form 1-acyl-sn-glycerol 3-phosphate (lysophosphatidic acid or LPA). Third, the enzyme 1-acyl-sn-glycerol-3-phosphate acyltransferase converts LPA into phosphatidic acid (PA or 1,2-diacyl-sn-glycerol 3-phosphate) by esterifying an acyl-group to the sn-2 position of the glycerol backbone. PA is then transferred to the inner mitochondrial membrane to continue cardiolipin synthesis. Fourth, magnesium-dependent phosphatidate cytidylyltransferase catalyzes the conversion of PA into CDP-diacylglycerol. Fifth, CDP-diacylglycerol--glycerol-3-phosphate 3-phosphatidyltransferase synthesizes phosphatidylglycerophosphate (PGP). Sixth, phosphatidylglycerophosphatase and protein-tyrosine phosphatase dephosphorylates PGP to form phosphatidylglycerol (PG). Last, cardiolipin synthase catalyzes the synthesis of cardiolipin by transferring a phosphatidyl group from a second CDP-diacylglycerol to PG. It requires a divalent metal cation cofactor. Newly synthesized cardiolipins undergo remodeling, a process carried out by the enzyme tafazzin. A mutated tafazzin gene disrupts this post-synthetic remodeling and causes Barth syndrome (BTHS), an X-linked human disease (PMID: 16973164). BTHS patients seem to lack acyl specificity and consequently, many potential cardiolipin species can exist (PMID: 16226238).

Proteins
Phosphatidate cytidylyltransferase 2 (CDS2, O95674); Cardiolipin synthase (CRLS1, Q9UJA2); CDP-diacylglycerol--glycerol-3-phosphate 3-phosphatidyltransferase, mitochondrial (PGS1, Q32NB8); Glycerol-3-phosphate acyltransferase 1, mitochondrial (GPAM, Q9HCL2); Glycerol-3-phosphate dehydrogenase [NAD(+)], cytoplasmic (GPD1, P21695); Phosphatidylglycerophosphatase and protein-tyrosine phosphatase 1 (PTPMT1, Q8WUK0); 1-acyl-sn-glycerol-3-phosphate acyltransferase epsilon (AGPAT5, Q9NUQ2)

Metabolites
Anteisopentadecanoyl-CoA; CDP-DG(i-12:0/a-15:0); CDP-DG(i-22:0/i-19:0); CL(i-12:0/a-15:0/i-22:0/i-19:0); Coenzyme A; Cytidine monophosphate; Cytidine triphosphate; Dihydroxyacetone phosphate; Glycerol 3-phosphate; Hydrogen Ion; Isododecanoyl-CoA; LPA(i-12:0/0:0); NAD; NADH; PA(i-12:0/a-15:0); PG(i-12:0/a-15:0); PGP(i-12:0/a-15:0); Phosphate; Pyrophosphate; Water

Reactions and transport
1. NADH + Dihydroxyacetone phosphate + Hydrogen Ion => NAD + Glycerol 3-phosphate; catalyst: Glycerol-3-phosphate dehydrogenase [NAD(+)], cytoplasmic (GPD1)
2. Isododecanoyl-CoA + Glycerol 3-phosphate => Coenzyme A + LPA(i-12:0/0:0); catalyst: Glycerol-3-phosphate acyltransferase 1, mitochondrial (GPAM)
3. LPA(i-12:0/0:0) + Anteisopentadecanoyl-CoA => Coenzyme A + PA(i-12:0/a-15:0); catalyst: 1-acyl-sn-glycerol-3-phosphate acyltransferase epsilon (AGPAT5)
4. Cytidine triphosphate + PA(i-12:0/a-15:0) => CDP-DG(i-12:0/a-15:0) + Pyrophosphate; catalyst: Phosphatidate cytidylyltransferase 2 (CDS2); EC 2.7.7.41
5. CDP-DG(i-12:0/a-15:0) + Glycerol 3-phosphate => Cytidine monophosphate + PGP(i-12:0/a-15:0); catalyst: CDP-diacylglycerol--glycerol-3-phosphate 3-phosphatidyltransferase, mitochondrial (PGS1); EC 2.7.8.5
6. Water + PGP(i-12:0/a-15:0) => PG(i-12:0/a-15:0) + Phosphate; catalyst: Phosphatidylglycerophosphatase and protein-tyrosine phosphatase 1 (PTPMT1)
7. CDP-DG(i-22:0/i-19:0) + PG(i-12:0/a-15:0) => Cytidine monophosphate + CL(i-12:0/a-15:0/i-22:0/i-19:0); catalyst: Cardiolipin synthase (CRLS1)

Linked pathways
Glycolysis via Dihydroxyacetone phosphate

References
PMID 16678169, PMID 21173190, PMID 22409430, PMID 18238778, PMID 16460752, PMID 24549054, PMID 7772607, PMID 14702039, PMID 17974005